Metabolic pathways - Mycobacterium tuberculosis EAI5 (part 7 of 8)
KEGG pathway mtx01100
Organism: Mycobacterium tuberculosis EAI5 (Prokaryotes > Bacteria > Actinomycetota > Mycobacterium)
The steps and any description are KEGG's general ones. This genome's genes are matched to them by orthology.

## Further reactions
  Heme O <=> Heme A. Heme O + H2O + 2 Acceptor <=> Heme A + 2 Reduced acceptor (R07412, EC 1.17.99.9). Catalysed by heme a synthase: M943_07635.
  Hydroxyproline <=> L-1-Pyrroline-3-hydroxy-5-carboxylate. Hydroxyproline + NAD+ <=> L-1-Pyrroline-3-hydroxy-5-carboxylate + NADH + H+ (R03291, EC 1.5.1.2). Catalysed by pyrroline-5-carboxylate reductase: M943_02600.
  Hydroxyproline <=> L-1-Pyrroline-3-hydroxy-5-carboxylate. Hydroxyproline + NADP+ <=> L-1-Pyrroline-3-hydroxy-5-carboxylate + NADPH + H+ (R03293, EC 1.5.1.2). Catalysed by pyrroline-5-carboxylate reductase: M943_02600.
  alpha-D-Ribose 1-phosphate <=> D-Ribose 5-phosphate (R01057, EC 5.4.2.2). Catalysed by phosphoglucomutase: M943_15840.
  UMP <=> UTP. UTP + H2O <=> UMP + Diphosphate (R00662, EC 3.6.1.9, 3.6.1.-). Catalysed by nucleoside triphosphate diphosphatase: M943_05370; nucleoside triphosphate pyrophosphatase: M943_16960.
  UMP <=> Uracil. UMP + Diphosphate <=> Uracil + 5-Phospho-alpha-D-ribose 1-diphosphate (R00966, EC 2.4.2.9). Catalysed by uracil phosphoribosyltransferase: M943_17095; pyrimidine operon attenuation protein / uracil phosphoribosyltransferase: M943_07235.
  Thiamin diphosphate <=> Thiamin monophosphate. Thiamin diphosphate + H2O <=> Thiamin monophosphate + Orthophosphate (R00615, EC 3.6.1.-). Catalysed by ribosome biogenesis GTPase / thiamine phosphate phosphatase: M943_16685.
  Thiamin diphosphate <=> Thiamin triphosphate. Thiamin diphosphate + ADP <=> Thiamin triphosphate + AMP (R11319, EC 2.7.4.3). Catalysed by adenylate kinase: M943_03820.
  1-Phosphatidyl-D-myo-inositol <=> Inositol 1-phosphate. 1-Phosphatidyl-D-myo-inositol + H2O <=> Inositol 1-phosphate + 1,2-Diacyl-sn-glycerol (R03332, EC 3.1.4.3). Catalysed by phospholipase C: M943_09165, M943_12140, M943_12145, M943_12150.
  Inositol 1-phosphate <=> myo-Inositol. Inositol 1-phosphate + H2O <=> myo-Inositol + Orthophosphate (R01185, EC 3.1.3.25). Catalysed by myo-inositol-1(or 4)-monophosphatase: M943_08360, M943_13965.
  1-Phosphatidyl-D-myo-inositol <=> Phosphatidyl-myo-inositol monomannoside. GDP-D-mannose + 1-Phosphatidyl-D-myo-inositol <=> GDP + Phosphatidyl-myo-inositol monomannoside (R12038, EC 2.4.1.345). Catalysed by phosphatidyl-myo-inositol alpha-mannosyltransferase: M943_13490.
  Phosphatidyl-myo-inositol monomannoside <=> Triacylated phosphatidyl-myo-inositol monomannoside. Acyl-CoA + Phosphatidyl-myo-inositol monomannoside <=> CoA + Triacylated phosphatidyl-myo-inositol monomannoside (R12039, EC 2.3.1.265). Catalysed by phosphatidylinositol dimannoside acyltransferase: M943_13495.
  Triacylated phosphatidyl-myo-inositol monomannoside <=> Triacylated phosphatidyl-myo-inositol dimannoside. GDP-D-mannose + Triacylated phosphatidyl-myo-inositol monomannoside <=> GDP + Triacylated phosphatidyl-myo-inositol dimannoside (R12041, EC 2.4.1.346). Catalysed by phosphatidyl-myo-inositol dimannoside synthase: M943_11315.
  Phosphatidyl-myo-inositol monomannoside <=> Phosphatidyl-myo-inositol dimannoside. GDP-D-mannose + Phosphatidyl-myo-inositol monomannoside <=> GDP + Phosphatidyl-myo-inositol dimannoside (R12040, EC 2.4.1.346). Catalysed by phosphatidyl-myo-inositol dimannoside synthase: M943_11315.
  Phosphatidyl-myo-inositol dimannoside <=> Triacylated phosphatidyl-myo-inositol dimannoside. Acyl-CoA + Phosphatidyl-myo-inositol dimannoside <=> CoA + Triacylated phosphatidyl-myo-inositol dimannoside (R12042, EC 2.3.1.265). Catalysed by phosphatidylinositol dimannoside acyltransferase: M943_13495.
  2-Polyprenyl-6-methoxy-1,4-benzoquinone <=> 2-Polyprenyl-3-methyl-6-methoxy-1,4-benzoquinone. 2-Polyprenyl-6-methoxy-1,4-benzoquinone + S-Adenosyl-L-methionine <=> 2-Polyprenyl-3-methyl-6-methoxy-1,4-benzoquinone + S-Adenosyl-L-homocysteine (R08774). Catalysed by demethylmenaquinone methyltransferase / 2-methoxy-6-polyprenyl-1,4-benzoquinol methylase: M943_02890.
  Links Ubiquinol and Ubiquinone. 2 Ubiquinol + Oxygen + 4 H+ <=> 2 Ubiquinone + 2 H2O + 4 H+ (R11325, EC 7.1.1.7). Catalysed by cytochrome bd ubiquinol oxidase subunit I: M943_08460; cytochrome bd ubiquinol oxidase subunit II: M943_08455.
  L-Homocysteine <=> L-Methionine. S-Methyl-L-methionine + L-Homocysteine <=> 2 L-Methionine (R11063, EC 2.1.1.10). Catalysed by homocysteine S-methyltransferase: mmuM (M943_12695).
  meso-2,6-Diaminoheptanedioate <=> UDP-N-acetylmuramoyl-L-alanyl-gamma-D-glutamyl-meso-2,6-diaminopimelate. ATP + UDP-N-acetylmuramoyl-L-alanyl-D-glutamate + meso-2,6-Diaminoheptanedioate <=> ADP + Orthophosphate + UDP-N-acetylmuramoyl-L-alanyl-gamma-D-glutamyl-meso-2,6-diaminopimelate (R02788, EC 6.3.2.13). Catalysed by UDP-N-acetylmuramoyl-L-alanyl-D-glutamate--2,6-diaminopimelate ligase: M943_11170.
  UDP-N-acetylmuramoyl-L-alanyl-gamma-D-glutamyl-meso-2,6-diaminopimelate <=> UDP-N-acetylmuramoyl-L-alanyl-D-glutamyl-6-carboxy-L-lysyl-D-alanyl-D-alanine. ATP + UDP-N-acetylmuramoyl-L-alanyl-gamma-D-glutamyl-meso-2,6-diaminopimelate + D-Alanyl-D-alanine <=> ADP + Orthophosphate + UDP-N-acetylmuramoyl-L-alanyl-D-glutamyl-6-carboxy-L-lysyl-D-alanyl-D-alanine (R04617, EC 6.3.2.10). Catalysed by UDP-N-acetylmuramoyl-tripeptide--D-alanyl-D-alanine ligase: M943_11165.
  UDP-N-acetylmuramoyl-L-alanyl-D-glutamyl-6-carboxy-L-lysyl-D-alanyl-D-alanine <=> Undecaprenyl-diphospho-N-acetylmuramoyl-L-alanyl-D-glutamyl-meso-2,6-diaminopimeloyl-D-alanyl-D-alanine. UDP-N-acetylmuramoyl-L-alanyl-D-glutamyl-6-carboxy-L-lysyl-D-alanyl-D-alanine + di-trans,poly-cis-Undecaprenyl phosphate <=> UMP + Undecaprenyl-diphospho-N-acetylmuramoyl-L-alanyl-D-glutamyl-meso-2,6-diaminopimeloyl-D-alanyl-D-alanine (R05630, EC 2.7.8.13). Catalysed by phospho-N-acetylmuramoyl-pentapeptide-transferase: M943_11160.
  Undecaprenyl-diphospho-N-acetylmuramoyl-L-alanyl-D-glutamyl-meso-2,6-diaminopimeloyl-D-alanyl-D-alanine <=> Undecaprenyl-diphospho-N-acetylmuramoyl-(N-acetylglucosamine)-L-alanyl-D-glutamyl-meso-2,6-diaminopimeloyl-D-alanyl-D-alanine. Undecaprenyl-diphospho-N-acetylmuramoyl-L-alanyl-D-glutamyl-meso-2,6-diaminopimeloyl-D-alanyl-D-alanine + UDP-N-acetyl-alpha-D-glucosamine <=> Undecaprenyl-diphospho-N-acetylmuramoyl-(N-acetylglucosamine)-L-alanyl-D-glutamyl-meso-2,6-diaminopimeloyl-D-alanyl-D-alanine + UDP (R05032, EC 2.4.1.227). Catalysed by UDP-N-acetylglucosamine--N-acetylmuramyl-(pentapeptide) pyrophosphoryl-undecaprenol N-acetylglucosamine transferase: M943_11145.
  UDP-glucose <=> D-Glucose 1-phosphate. UDP-glucose + H2O <=> UMP + D-Glucose 1-phosphate (R00287, EC 3.6.1.9). Catalysed by nucleoside triphosphate diphosphatase: M943_05370.
  Sucrose <=> D-Glucose + D-Fructose. Sucrose + H2O <=> D-Fructose + D-Glucose (R00801, EC 3.2.1.20). Catalysed by alpha-glucosidase: M943_12775.
  alpha,alpha-Trehalose <=> D-Glucose. alpha,alpha-Trehalose + H2O <=> 2 D-Glucose (R00010, EC 3.2.1.28). Catalysed by alpha,alpha-trehalase: M943_10420; alpha,alpha-trehalase: M943_12415.
  UDP-glucose <=> alpha,alpha'-Trehalose 6-phosphate. UDP-glucose + alpha-D-Glucose 6-phosphate <=> UDP + alpha,alpha'-Trehalose 6-phosphate (R02737, EC 2.4.1.15). Catalysed by trehalose 6-phosphate synthase: M943_17950.
  alpha,alpha'-Trehalose 6-phosphate <=> alpha,alpha-Trehalose. alpha,alpha'-Trehalose 6-phosphate + H2O <=> alpha,alpha-Trehalose + Orthophosphate (R02778, EC 3.1.3.12). Catalysed by trehalose 6-phosphate phosphatase: M943_17400.
  Cellobiose <=> D-Glucose. Cellobiose + H2O <=> 2 D-Glucose (R00306, EC 3.2.1.21). Catalysed by beta-glucosidase: M943_01010.
  Cellulose <=> Cellodextrin. Cellulose + H2O <=> Cellulose + Cellodextrin (R11307, EC 3.2.1.4). Catalysed by endoglucanase: M943_00340, M943_05745.
  Cellodextrin <=> Cellobiose. Cellodextrin + (n-2) H2O <=> (n-2) D-Glucose + Cellobiose (R02887, EC 3.2.1.21). Catalysed by beta-glucosidase: M943_01010.
  Cellodextrin <=> Cellobiose (R11308, EC 3.2.1.4). Catalysed by endoglucanase: M943_00340, M943_05745.
  beta-D-Glucoside <=> D-Glucose. beta-D-Glucoside + H2O <=> D-Glucose + ROH (R03527, EC 3.2.1.21). Catalysed by beta-glucosidase: M943_01010.
  D-Glucuronolactone <=> D-Glucarate. D-Glucuronolactone + NAD+ + 2 H2O <=> D-Glucarate + NADH + H+ (R02957, EC 1.2.1.3). Catalysed by aldehyde dehydrogenase (NAD+): M943_00805, M943_01185, M943_04020.
  O-Succinyl-L-homoserine <=> 2-Oxobutanoate. O-Succinyl-L-homoserine + H2O <=> 2-Oxobutanoate + Succinate + Ammonia (R00999, EC 2.5.1.48). Catalysed by cystathionine gamma-synthase: M943_05685.
  O-Succinyl-L-homoserine <=> L-Homocysteine. O-Succinyl-L-homoserine + Hydrogen sulfide <=> L-Homocysteine + Succinate (R01288, EC 2.5.1.48, 2.5.1.-). Catalysed by cystathionine gamma-synthase: M943_05685; O-succinylhomoserine sulfhydrylase: M943_02025.
  Indole-3-acetaldehyde <=> Indole-3-acetate. Indole-3-acetaldehyde + NAD+ + H2O <=> Indole-3-acetate + NADH + H+ (R02678, EC 1.2.1.3). Catalysed by aldehyde dehydrogenase (NAD+): M943_00805, M943_01185, M943_04020.
  (Indol-3-yl)acetamide <=> Indole-3-acetate. (Indol-3-yl)acetamide + H2O <=> Indole-3-acetate + Ammonia (R03096, EC 3.5.1.4). Catalysed by amidase: M943_06600, M943_12205, M943_14900, M943_16380, M943_17420.
  3-Hydroxyanthranilate <=> Cinnavalininate. 2 3-Hydroxyanthranilate + 4 Oxygen <=> Cinnavalininate + 2 Superoxide + 2 Hydrogen peroxide + 2 H+ (R02670, EC 1.11.1.21). Catalysed by catalase-peroxidase: M943_09920.
  Nicotinate D-ribonucleotide <=> Nicotinate. Nicotinate D-ribonucleotide + Diphosphate + ADP + Orthophosphate <=> Nicotinate + 5-Phospho-alpha-D-ribose 1-diphosphate + ATP + H2O + H+ (R01724, EC 6.3.4.21). Catalysed by nicotinate phosphoribosyltransferase: M943_02980, M943_06975.
  Nicotinate <=> Nicotinamide. Nicotinamide + H2O <=> Nicotinate + Ammonia (R01268, EC 3.5.1.19). Catalysed by nicotinamidase/pyrazinamidase: M943_10590.
  Nicotinate D-ribonucleotide <=> Deamino-NAD+. Deamino-NAD+ + H2O <=> AMP + Nicotinate D-ribonucleotide (R03004, EC 3.6.1.22, 3.6.1.9). Catalysed by NAD+ diphosphatase: M943_16515; nucleoside triphosphate diphosphatase: M943_05370.
  Nicotinate D-ribonucleoside <=> Nicotinate. Nicotinate D-ribonucleoside + Orthophosphate <=> Nicotinate + alpha-D-Ribose 1-phosphate + H+ (R02295, EC 2.4.2.1). Catalysed by purine-nucleoside phosphorylase: M943_17085.
  NAD+ <=> NADP+. ATP + NAD+ <=> ADP + NADP+ (R00104, EC 2.7.1.23). Catalysed by NAD+ kinase: ppnK (M943_08825).
  NAD+ <=> NADP+. NADPH + NAD+ <=> NADP+ + NADH (R00112, EC 1.6.1.1). Catalysed by NAD(P) transhydrogenase: M943_14020.
  NAD+ <=> Nicotinamide. NAD+ + Histone N6-acetyl-L-lysine + H2O <=> Nicotinamide + Histone-L-lysine + O-Acetyl-ADP-ribose + H+ (R10633, EC 2.3.1.286). Catalysed by NAD-dependent protein deacetylase/lipoamidase: M943_06035.
  NAD+ <=> Nicotinamide. NAD+ + Protein N6-acetyl-L-lysine + H2O <=> Nicotinamide + Protein lysine + O-Acetyl-ADP-ribose + H+ (R10634, EC 2.3.1.286). Catalysed by NAD-dependent protein deacetylase/lipoamidase: M943_06035.
  NAD+ <=> NADP+. NADPH + NAD+ + H+ <=> NADP+ + NADH + H+ (R13176, EC 7.1.1.1). Catalysed by proton-translocating NAD(P)+ transhydrogenase subunit alpha: M943_00850, M943_00855; proton-translocating NAD(P)+ transhydrogenase subunit beta: M943_00860.
  dGDP <=> dGTP. dGTP + Pyruvate <=> dGDP + Phosphoenolpyruvate (R01858, EC 2.7.1.40). Catalysed by pyruvate kinase: M943_08430.
  dGDP <=> dGMP. ATP + dGMP <=> ADP + dGDP (R02090, EC 2.7.4.8). Catalysed by guanylate kinase: M943_07290.
  dCDP <=> dCMP. ATP + dCMP <=> ADP + dCDP (R01665, EC 2.7.4.25). Catalysed by CMP/dCMP kinase: M943_08925.
  Links Enzyme N6-(lipoyl)lysine + 4-Methyl-2-oxopentanoate and [Dihydrolipoyllysine-residue (2-methylpropanoyl)transferase] S-(3-methylbutanoyl)dihydrolipoyllysine. 4-Methyl-2-oxopentanoate + Enzyme N6-(lipoyl)lysine <=> [Dihydrolipoyllysine-residue (2-methylpropanoyl)transferase] S-(3-methylbutanoyl)dihydrolipoyllysine + CO2 (R01702, EC 1.2.4.4). Catalysed by 2-oxoisovalerate dehydrogenase E1 component subunit alpha: M943_12890; 2-oxoisovalerate dehydrogenase E1 component subunit beta: M943_12885.
  L-Alanine <=> Pyruvate. L-Alanine + NAD+ + H2O <=> Pyruvate + Ammonia + NADH + H+ (R00396, EC 1.4.1.1). Catalysed by alanine dehydrogenase: M943_14360.
  L-Alanine <=> D-Alanine (R00401, EC 5.1.1.1). Catalysed by alanine racemase: M943_17645.
  Formyl-CoA <=> Oxalyl-CoA. Oxalyl-CoA <=> Formyl-CoA + CO2 (R01908, EC 4.1.1.8). Catalysed by oxalyl-CoA decarboxylase: M943_00655.
  L-Citrulline <=> L-Arginine. L-Arginine + H2O <=> L-Citrulline + Ammonia (R00552, EC 3.5.3.6). Catalysed by arginine deiminase: M943_05265.
  4-Guanidinobutanamide <=> 4-Guanidinobutanoate. 4-Guanidinobutanamide + H2O <=> 4-Guanidinobutanoate + Ammonia (R03180, EC 3.5.1.4). Catalysed by amidase: M943_06600, M943_12205, M943_14900, M943_16380, M943_17420.
  D-Arginine <=> 5-Guanidino-2-oxopentanoate. D-Arginine + H2O + Oxygen <=> 5-Guanidino-2-oxopentanoate + Ammonia + Hydrogen peroxide (R02923, EC 1.4.3.3). Catalysed by D-amino-acid oxidase: M943_09900.
  Indole <=> L-Tryptophan. L-Serine + Indole <=> L-Tryptophan + H2O (R00674, EC 4.2.1.20). Catalysed by tryptophan synthase alpha chain: M943_08405; tryptophan synthase beta chain: M943_08400.
  Pyridoxal phosphate <=> Pyridoxamine phosphate. Pyridoxamine phosphate + H2O + Oxygen <=> Pyridoxal phosphate + Ammonia + Hydrogen peroxide (R00277, EC 1.4.3.5). Catalysed by pyridoxamine 5'-phosphate oxidase: M943_13475.
  O-Phospho-L-serine <=> L-Cysteine. O-Phospho-L-serine + Hydrogen sulfide <=> L-Cysteine + Orthophosphate (R07274, EC 2.5.1.47). Catalysed by cysteine synthase: M943_12065, M943_18920.
  O-Phospho-L-serine <=> S-Sulfo-L-cysteine. O-Phospho-L-serine + Thiosulfate <=> S-Sulfo-L-cysteine + Orthophosphate (R12092, EC 2.8.5.1). Catalysed by S-sulfo-L-cysteine synthase (3-phospho-L-serine-dependent): M943_04445.
  Tryptamine <=> Indole-3-acetaldehyde. Tryptamine + H2O + Oxygen <=> Indole-3-acetaldehyde + Ammonia + Hydrogen peroxide (R02173, EC 1.4.3.4). Catalysed by monoamine oxidase: M943_16355.
  Androstenedione <=> Androsta-1,4-diene-3,17-dione. Androstenedione + Acceptor <=> Androsta-1,4-diene-3,17-dione + Reduced acceptor (R09884, EC 1.3.99.4). Catalysed by 3-oxosteroid 1-dehydrogenase: M943_18185.
  Androsta-1,4-diene-3,17-dione <=> 9alpha-Hydroxyandrosta-1,4-diene-3,17-dione. Androsta-1,4-diene-3,17-dione + 2 Reduced ferredoxin + 2 H+ + Oxygen <=> 9alpha-Hydroxyandrosta-1,4-diene-3,17-dione + 2 Oxidized ferredoxin + H2O (R09860, EC 1.14.15.30). Catalysed by 3-ketosteroid 9alpha-monooxygenase subunit A: M943_18130; 3-ketosteroid 9alpha-monooxygenase subunit B: M943_18365.
  3-Hydroxy-9,10-secoandrosta-1,3,5(10)-triene-9,17-dione <=> 3,4-Dihydroxy-9,10-secoandrosta-1,3,5(10)-triene-9,17-dione. 3-Hydroxy-9,10-secoandrosta-1,3,5(10)-triene-9,17-dione + Reduced FMN + Oxygen <=> 3,4-Dihydroxy-9,10-secoandrosta-1,3,5(10)-triene-9,17-dione + FMN + H2O (R09819, EC 1.14.14.12). Catalysed by 3-hydroxy-9,10-secoandrosta-1,3,5(10)-triene-9,17-dione monooxygenase: M943_18360; 3-hydroxy-9,10-secoandrosta-1,3,5(10)-triene-9,17-dione monooxygenase reductase component: M943_18345.
  3,4-Dihydroxy-9,10-secoandrosta-1,3,5(10)-triene-9,17-dione <=> 3-Hydroxy-5,9,17-trioxo-4,5:9,10-disecoandrosta-1(10),2-dien-4-oate. 3,4-Dihydroxy-9,10-secoandrosta-1,3,5(10)-triene-9,17-dione + Oxygen <=> 3-Hydroxy-5,9,17-trioxo-4,5:9,10-disecoandrosta-1(10),2-dien-4-oate (R04597, EC 1.13.11.25). Catalysed by 3,4-dihydroxy-9,10-secoandrosta-1,3,5(10)-triene-9,17-dione 4,5-dioxygenase: M943_18350.
  3-Hydroxy-5,9,17-trioxo-4,5:9,10-disecoandrosta-1(10),2-dien-4-oate <=> 3-[(3aS,4S,7aS)-7a-Methyl-1,5-dioxo-octahydro-1H-inden-4-yl]propanoate. 3-Hydroxy-5,9,17-trioxo-4,5:9,10-disecoandrosta-1(10),2-dien-4-oate + H2O <=> 3-[(3aS,4S,7aS)-7a-Methyl-1,5-dioxo-octahydro-1H-inden-4-yl]propanoate + (2Z,4Z)-2-Hydroxyhexa-2,4-dienoate (R09883, EC 3.7.1.17). Catalysed by 4,5:9,10-diseco-3-hydroxy-5,9,17-trioxoandrosta-1(10),2-diene-4-oate hydrolase: M943_18355.
  3-[(3aS,4S,7aS)-7a-Methyl-1,5-dioxo-octahydro-1H-inden-4-yl]propanoate <=> 3-[(3aS,4S,7aS)-7a-Methyl-1,5-dioxo-octahydro-1H-inden-4-yl]propanoyl-CoA. ATP + 3-[(3aS,4S,7aS)-7a-Methyl-1,5-dioxo-octahydro-1H-inden-4-yl]propanoate + CoA <=> AMP + Diphosphate + 3-[(3aS,4S,7aS)-7a-Methyl-1,5-dioxo-octahydro-1H-inden-4-yl]propanoyl-CoA (R10769, EC 6.2.1.41). Catalysed by HIP---CoA ligase: M943_18305.
  Thymine <=> Thymidine. Thymidine + Orthophosphate <=> Thymine + 2-Deoxy-D-ribose 1-phosphate (R01570, EC 2.4.2.4). Catalysed by thymidine phosphorylase: M943_17130.
  dTTP <=> dTMP. dTTP + H2O <=> dTMP + Diphosphate (R11323, EC 3.6.1.9, 3.6.1.-). Catalysed by nucleoside triphosphate diphosphatase: M943_05370; nucleoside triphosphate pyrophosphatase: M943_16960.
  7,8-Diaminononanoate <=> 8-Amino-7-(carboxyamino)nonanoate. 7,8-Diaminononanoate + CO2 <=> 8-Amino-7-(carboxyamino)nonanoate (R12933, EC 6.3.3.3). Catalysed by dethiobiotin synthetase: M943_08195.
  3-Hydroxypimeloyl-CoA <=> 3-Oxopimeloyl-CoA. 3-Hydroxypimeloyl-CoA + NAD+ <=> 3-Oxopimeloyl-CoA + NADH + H+ (R05305, EC 1.1.1.35). Catalysed by 3-hydroxyacyl-CoA dehydrogenase / enoyl-CoA hydratase / 3-hydroxybutyryl-CoA epimerase: M943_04505.
  3-Oxopimeloyl-CoA <=> Glutaryl-CoA. 3-Oxopimeloyl-CoA + CoA <=> Glutaryl-CoA + Acetyl-CoA (R05586, EC 2.3.1.16). Catalysed by acetyl-CoA acyltransferase: M943_18230, M943_18280, M943_14410.
  Biotin <=> Biotinyl-5'-AMP. ATP + Biotin <=> Diphosphate + Biotinyl-5'-AMP (R01074, EC 6.3.4.15). Catalysed by BirA family transcriptional regulator, biotin operon repressor / biotin---[acetyl-CoA-carboxylase] ligase: M943_16945.
  Biotinyl-5'-AMP <=> Holo-[carboxylase]. Biotinyl-5'-AMP + Apo-[carboxylase] <=> AMP + Holo-[carboxylase] (R05145, EC 6.3.4.15). Catalysed by BirA family transcriptional regulator, biotin operon repressor / biotin---[acetyl-CoA-carboxylase] ligase: M943_16945.
  Urea <=> HCO3-. Urea + 2 H2O <=> HCO3- + 2 Ammonia (R13420, EC 3.5.1.5). Catalysed by urease subunit alpha: M943_09615; urease subunit beta: ureB (M943_09610); urease subunit gamma: M943_09605.
  HCO3- <=> CO2. HCO3- + H+ <=> CO2 + H2O (R10092, EC 4.2.1.1). Catalysed by carbonic anhydrase: M943_06705, M943_16915, M943_18450.
  ADP-glucose <=> alpha-Maltose 1-phosphate. ADP-glucose + D-Glucose 1-phosphate <=> ADP + alpha-Maltose 1-phosphate (R11530, EC 2.4.1.342). Catalysed by alpha-maltose-1-phosphate synthase: M943_06340.
  alpha-Maltose 1-phosphate <=> Amylose. alpha-Maltose 1-phosphate + Amylose(n) <=> Orthophosphate + Amylose(n+2) (R09994, EC 2.4.99.16). Catalysed by starch synthase (maltosyl-transferring): M943_06960.
  Starch <=> Dextrin. Starch <=> Dextrin + Maltose (R02112, EC 3.2.1.1). Catalysed by maltose alpha-D-glucosyltransferase / alpha-amylase: M943_00695.
  Maltodextrin <=> Maltose. Maltodextrin + H2O <=> Maltose (R11262, EC 3.2.1.1). Catalysed by maltose alpha-D-glucosyltransferase / alpha-amylase: M943_00695.
  Maltose <=> D-Glucose. Maltose + H2O <=> 2 D-Glucose (R00028, EC 3.2.1.20). Catalysed by alpha-glucosidase: M943_12775.
  Maltose <=> alpha,alpha-Trehalose (R01557, EC 5.4.99.16). Catalysed by maltose alpha-D-glucosyltransferase / alpha-amylase: M943_00695.
  Maltose <=> D-Glucose. Amylose + n D-Glucose <=> n Maltose (R05196, EC 2.4.1.25). Catalysed by 4-alpha-glucanotransferase: M943_09280.
  Maltose <=> alpha-Maltose 1-phosphate. ATP + Maltose <=> ADP + alpha-Maltose 1-phosphate (R09945, EC 2.7.1.175). Catalysed by maltokinase: M943_00700.
  4a-Hydroxytetrahydrobiopterin <=> Dihydrobiopterin. 4a-Hydroxytetrahydrobiopterin <=> Dihydrobiopterin + H2O (R04734, EC 4.2.1.96). Catalysed by 4a-hydroxytetrahydrobiopterin dehydratase: M943_06090, M943_16060.
  Tetrahydrobiopterin <=> 7,8-Dihydrobiopterin. Tetrahydrobiopterin + NADP+ <=> 7,8-Dihydrobiopterin + NADPH + H+ (R11765, EC 1.5.1.3). Catalysed by dihydrofolate reductase: M943_14275.
  Naringenin <=> Naringenin 7-O-beta-D-glucoside. Naringenin 7-O-beta-D-glucoside + H2O <=> Naringenin + beta-D-Glucose (R13081, EC 3.2.1.21). Catalysed by beta-glucosidase: M943_01010.
  Tyramine <=> 4-Hydroxyphenylacetaldehyde. Tyramine + H2O + Oxygen <=> 4-Hydroxyphenylacetaldehyde + Ammonia + Hydrogen peroxide (R02382, EC 1.4.3.4). Catalysed by monoamine oxidase: M943_16355.
  Trehalose dimycolate <=> Mycolic acid. Trehalose dimycolate + H2O <=> Mycolic acid + Trehalose monomycolate (R13279). Catalysed by trehalose dimycolate hydrolase: M943_17780.
  (S)-4-Hydroxymandelonitrile <=> Dhurrin. Dhurrin + H2O <=> (S)-4-Hydroxymandelonitrile + beta-D-Glucose (R10035, EC 3.2.1.21). Catalysed by beta-glucosidase: M943_01010.
  Sphinganine <=> Dihydroceramide. Dihydroceramide + H2O <=> Fatty acid + Sphinganine (R06518, EC 3.5.1.23). Catalysed by neutral ceramidase: M943_03480.
  Phytosphingosine <=> Phytoceramide. Phytoceramide + H2O <=> Fatty acid + Phytosphingosine (R06528, EC 3.5.1.23). Catalysed by neutral ceramidase: M943_03480.
  Reduced FMN <=> Dimethylbenzimidazole. Reduced FMN + Oxygen <=> Dimethylbenzimidazole + D-Erythrose 4-phosphate + H2O (R09083, EC 1.13.11.79). Catalysed by 5,6-dimethylbenzimidazole synthase: M943_01615.
  S-(Hydroxymethyl)glutathione <=> S-Formylglutathione. S-(Hydroxymethyl)glutathione + NAD+ <=> S-Formylglutathione + NADH + H+ (R06983, EC 1.1.1.284). Catalysed by S-(hydroxymethyl)glutathione dehydrogenase / alcohol dehydrogenase: M943_03985.
  Molybdoenzyme molybdenum cofactor <=> Guanylyl molybdenum cofactor. Molybdoenzyme molybdenum cofactor + GTP <=> Guanylyl molybdenum cofactor + Diphosphate (R11581, EC 2.7.7.77). Catalysed by molybdenum cofactor guanylyltransferase: M943_12670.
  Molybdoenzyme molybdenum cofactor <=> Cytidylyl molybdenum cofactor. Molybdoenzyme molybdenum cofactor + CTP <=> Cytidylyl molybdenum cofactor + Diphosphate (R11582, EC 2.7.7.76). Catalysed by molybdenum cofactor cytidylyltransferase: M943_01800, M943_01935.
  Dopamine <=> 3,4-Dihydroxyphenylacetaldehyde. Dopamine + H2O + Oxygen <=> 3,4-Dihydroxyphenylacetaldehyde + Ammonia + Hydrogen peroxide (R04300, EC 1.4.3.4). Catalysed by monoamine oxidase: M943_16355.
  Dopamine <=> 3-Methoxytyramine. S-Adenosyl-L-methionine + Dopamine <=> S-Adenosyl-L-homocysteine + 3-Methoxytyramine (R04301, EC 2.1.1.6). Catalysed by catechol O-methyltransferase: M943_08875.
  3-Methoxytyramine <=> 3-Methoxy-4-hydroxyphenylacetaldehyde. 3-Methoxytyramine + H2O + Oxygen <=> 3-Methoxy-4-hydroxyphenylacetaldehyde + Hydrogen peroxide + Ammonia (R04890, EC 1.4.3.4). Catalysed by monoamine oxidase: M943_16355.
  Homovanillate <=> 3,4-Dihydroxyphenylacetate. S-Adenosyl-L-methionine + 3,4-Dihydroxyphenylacetate <=> S-Adenosyl-L-homocysteine + Homovanillate (R03304, EC 2.1.1.6). Catalysed by catechol O-methyltransferase: M943_08875.
  5-Oxoproline <=> L-Glutamate. ATP + 5-Oxoproline + 2 H2O <=> ADP + Orthophosphate + L-Glutamate (R00251, EC 3.5.2.9). Catalysed by 5-oxoprolinase (ATP-hydrolysing): M943_01405.
  Propanoate <=> Propanoyl-CoA. ATP + Propanoate + CoA <=> AMP + Diphosphate + Propanoyl-CoA (R00925, EC 6.2.1.1). Catalysed by acetyl-CoA synthetase: M943_18830.
  Propanoate <=> Propanoyl phosphate. ATP + Propanoate <=> ADP + Propanoyl phosphate (R01353, EC 2.7.2.1). Catalysed by acetate kinase: M943_02120.
  D-Tagatose 6-phosphate <=> D-Tagatose 1,6-bisphosphate. D-Tagatose 6-phosphate + ATP <=> D-Tagatose 1,6-bisphosphate + ADP (R03236, EC 2.7.1.11). Catalysed by 6-phosphofructokinase 2: M943_10520; ATP-dependent phosphofructokinase / diphosphate-dependent phosphofructokinase: M943_15525.
  D-Tagatose 6-phosphate <=> D-Tagatose 1,6-bisphosphate. CTP + D-Tagatose 6-phosphate <=> CDP + D-Tagatose 1,6-bisphosphate (R03237, EC 2.7.1.11). Catalysed by 6-phosphofructokinase 2: M943_10520.
  D-Tagatose 6-phosphate <=> D-Tagatose 1,6-bisphosphate. UTP + D-Tagatose 6-phosphate <=> UDP + D-Tagatose 1,6-bisphosphate (R03238, EC 2.7.1.11). Catalysed by 6-phosphofructokinase 2: M943_10520.
  D-Tagatose 6-phosphate <=> D-Tagatose 1,6-bisphosphate. ITP + D-Tagatose 6-phosphate <=> IDP + D-Tagatose 1,6-bisphosphate (R03239, EC 2.7.1.11). Catalysed by 6-phosphofructokinase 2: M943_10520.
  myo-Inositol 4-phosphate <=> myo-Inositol. myo-Inositol 4-phosphate + H2O <=> myo-Inositol + Orthophosphate (R01186, EC 3.1.3.25). Catalysed by myo-inositol-1(or 4)-monophosphatase: M943_08360, M943_13965.
  4-Aminobutyraldehyde <=> 4-Aminobutanoate. 4-Aminobutyraldehyde + NADP+ + H2O <=> 4-Aminobutanoate + NADPH + H+ (R01986, EC 1.2.1.3). Catalysed by aldehyde dehydrogenase (NAD+): M943_00805, M943_01185, M943_04020.
  4-Aminobutyraldehyde <=> 4-Aminobutanoate. 4-Aminobutyraldehyde + NAD+ + H2O <=> 4-Aminobutanoate + NADH + H+ (R02549, EC 1.2.1.3). Catalysed by aldehyde dehydrogenase (NAD+): M943_00805, M943_01185, M943_04020.
  L-Noradrenaline <=> 3,4-Dihydroxymandelaldehyde. L-Noradrenaline + H2O + Oxygen <=> 3,4-Dihydroxymandelaldehyde + Ammonia + Hydrogen peroxide (R02532, EC 1.4.3.4). Catalysed by monoamine oxidase: M943_16355.
  3,4-Dihydroxymandelaldehyde <=> L-Adrenaline. L-Adrenaline + H2O + Oxygen <=> 3,4-Dihydroxymandelaldehyde + Methylamine + Hydrogen peroxide (R02919, EC 1.4.3.4). Catalysed by monoamine oxidase: M943_16355.
  L-Adrenaline <=> L-Metanephrine. S-Adenosyl-L-methionine + L-Adrenaline <=> S-Adenosyl-L-homocysteine + L-Metanephrine (R02920, EC 2.1.1.6). Catalysed by catechol O-methyltransferase: M943_08875.
  L-Metanephrine <=> 3-Methoxy-4-hydroxyphenylglycolaldehyde. L-Metanephrine + H2O + Oxygen <=> 3-Methoxy-4-hydroxyphenylglycolaldehyde + Hydrogen peroxide + Methylamine (R04894, EC 1.4.3.4). Catalysed by monoamine oxidase: M943_16355.
  3,4-Dihydroxymandelaldehyde <=> 3,4-Dihydroxyphenylethyleneglycol. 3,4-Dihydroxyphenylethyleneglycol + NAD+ <=> 3,4-Dihydroxymandelaldehyde + NADH + H+ (R04880, EC 1.1.1.1). Catalysed by alcohol dehydrogenase: M943_00890, M943_08005; S-(hydroxymethyl)glutathione dehydrogenase / alcohol dehydrogenase: M943_03985; alcohol dehydrogenase, propanol-preferring: M943_09675.
  3,4-Dihydroxyphenylethyleneglycol <=> 3-Methoxy-4-hydroxyphenylethyleneglycol. S-Adenosyl-L-methionine + 3,4-Dihydroxyphenylethyleneglycol <=> S-Adenosyl-L-homocysteine + 3-Methoxy-4-hydroxyphenylethyleneglycol (R04881, EC 2.1.1.6). Catalysed by catechol O-methyltransferase: M943_08875.
  3,4-Dihydroxymandelate <=> 3-Methoxy-4-hydroxymandelate. S-Adenosyl-L-methionine + 3,4-Dihydroxymandelate <=> S-Adenosyl-L-homocysteine + 3-Methoxy-4-hydroxymandelate (R04887, EC 2.1.1.6). Catalysed by catechol O-methyltransferase: M943_08875.
  L-Noradrenaline <=> L-Normetanephrine. S-Adenosyl-L-methionine + L-Noradrenaline <=> S-Adenosyl-L-homocysteine + L-Normetanephrine (R02534, EC 2.1.1.6). Catalysed by catechol O-methyltransferase: M943_08875.
  L-Normetanephrine <=> 3-Methoxy-4-hydroxyphenylglycolaldehyde. L-Normetanephrine + H2O + Oxygen <=> 3-Methoxy-4-hydroxyphenylglycolaldehyde + Ammonia + Hydrogen peroxide (R04893, EC 1.4.3.4). Catalysed by monoamine oxidase: M943_16355.
  L-Glutamate 5-semialdehyde <=> L-Glutamate. L-Glutamate 5-semialdehyde + NAD+ + H2O <=> L-Glutamate + NADH + H+ (R00245, EC 1.2.1.88). Catalysed by 1-pyrroline-5-carboxylate dehydrogenase: M943_06215.
  3'-Phosphoadenylyl sulfate <=> Adenylyl sulfate. 3'-Phosphoadenylyl sulfate + H2O <=> Adenylyl sulfate + Orthophosphate (R00508, EC 3.1.3.7). Catalysed by 3'(2'), 5'-bisphosphate nucleotidase: M943_11015; bifunctional oligoribonuclease and PAP phosphatase NrnA: M943_14650.
  UDP-L-arabinose <=> UDP-L-arabinofuranose (R09009, EC 5.4.99.9). Catalysed by UDP-galactopyranose mutase: M943_19565.
  sn-Glycerol 3-phosphate <=> Glycerol. sn-Glycerol 3-phosphate + H2O <=> Glycerol + Orthophosphate (R00841, EC 3.1.3.21). Catalysed by glycerol-1-phosphatase: M943_08810.
  sn-Glycerol 3-phosphate <=> Glycerone phosphate. sn-Glycerol 3-phosphate + NAD+ <=> Glycerone phosphate + NADH + H+ (R00842, EC 1.1.1.94). Catalysed by glycerol-3-phosphate dehydrogenase (NAD(P)+): M943_02920, M943_15360.
  sn-Glycerol 3-phosphate <=> Glycerone phosphate. sn-Glycerol 3-phosphate + NADP+ <=> Glycerone phosphate + NADPH + H+ (R00844, EC 1.1.1.94). Catalysed by glycerol-3-phosphate dehydrogenase (NAD(P)+): M943_02920, M943_15360.
  sn-Glycerol 3-phosphate <=> Glycerol. ATP + Glycerol <=> ADP + sn-Glycerol 3-phosphate (R00847, EC 2.7.1.30). Catalysed by glycerol kinase: glpK (M943_18985).
